One subsystem of Stanieria-Cyanosphaera (paromita98/RECONSTRUCTION-OF-GENOME-SCALE-METABOLIC-MODEL), a genome-scale metabolic model of Stanieria cyanosphaera: 6 reactions and 2 genes.

1. 4-Coumarate:CoA ligase (AMP-forming), EC 6.2.1.12
   ATP + CoA + 4-Coumarate => PPi + H+ + AMP + 4-Coumaroyl-CoA  (cytosol)
   Genes: NC_019748_1_2945471_2947585

2. Caffeate:CoA ligase (AMP-forming), EC 6.2.1.12
   ATP + CoA + Caffeate => PPi + H+ + AMP + Caffeoyl-CoA  (cytosol)
   Genes: NC_019748_1_2945471_2947585

3. Ferulate:CoA ligase (AMP-forming), EC 6.2.1.34
   ATP + CoA + Ferulate => PPi + H+ + AMP + Feruloyl-CoA  (cytosol)
   Genes: NC_019748_1_245794_247245 or NC_019748_1_2945471_2947585

4. Sinapate:CoA ligase (AMP-forming), EC 6.2.1.12
   ATP + CoA + Sinapate => PPi + H+ + AMP + Sinapoyl-CoA  (cytosol)
   Genes: NC_019748_1_2945471_2947585

5. trans-Cinnamate:CoA ligase (AMP-forming), EC 6.2.1.12
   ATP + CoA + (E)-Cinnamate => PPi + H+ + AMP + Cinnamoyl-CoA  (cytosol)
   Genes: NC_019748_1_2945471_2947585

6. 4-coumarate:CoA ligase (AMP-forming), EC 6.2.1.12
   ATP + CoA + 5-Hydroxyferulate => PPi + AMP + 5-Hydroxyferuloyl-CoA  (cytosol)
   Genes: NC_019748_1_2945471_2947585

Subsystem: hydroxycinnamate sugar acid ester biosynthesis